Glycine and Serine Metabolism in an organism or community that the file does not name
Subsystem of HalomonasProkkamodelV1 (EnuhBlaise/Halomonas-elongata-Genome-Scale-Model), a genome-scale metabolic model of an organism or community that the file does not name. It holds 11 reactions and 19 genes.
The model file names no subsystems; reactions are grouped by the subsystem or pathway that their identifiers have in BiGG, VMH, KEGG or MetaCyc, so a group may be only a fragment of its pathway.

1. Alanine glyoxylate aminotransferase  irreversible, EC 2.6.1.44
   L-Alanine + Glyoxylate <-> Glycine + Pyruvate  (cytosol)
   Genes: JKPJFFLP_02703

2. Glycine hydroxymethyltransferase, reversible, EC 2.1.2.1
   L-Serine + 5,6,7,8-Tetrahydrofolate <-> Glycine + H2O + 5,10-Methylenetetrahydrofolate  (cytosol)
   Genes: JKPJFFLP_04275

3. Glycine C-acetyltransferase, EC 2.3.1.37
   Acetyl-CoA + Glycine <-> L-2-Amino-3-oxobutanoate + Coenzyme A  (cytosol)
   Genes: JKPJFFLP_00113

4. D-serine dehydrogenase
   Nicotinamide adenine dinucleotide phosphate + D-Serine <-> 2-Aminomalonate semialdehyde + H+ + Nicotinamide adenine dinucleotide phosphate - reduced  (cytosol)
   Genes: JKPJFFLP_04657

5. L-serine dehydrogenase, EC 1.1.1.276
   Nicotinamide adenine dinucleotide phosphate + L-Serine <-> 2-Aminomalonate semialdehyde + H+ + Nicotinamide adenine dinucleotide phosphate - reduced  (cytosol)
   Genes: JKPJFFLP_00947 or JKPJFFLP_04657

6. Glycerate kinase, EC 2.7.1.31
   ATP + (R)-Glycerate -> D-Glycerate 2-phosphate + ADP + H+  (cytosol)
   Genes: JKPJFFLP_00880

7. Phosphoglycerate dehydrogenase, EC 1.1.1.95
   3-Phospho-D-glycerate + Nicotinamide adenine dinucleotide -> 3-Phosphohydroxypyruvate + H+ + Nicotinamide adenine dinucleotide - reduced  (cytosol)
   Genes: JKPJFFLP_01185 or JKPJFFLP_01464 or JKPJFFLP_02338 or JKPJFFLP_02880

8. Phosphoserine transaminase, EC 2.6.1.52
   3-Phosphohydroxypyruvate + L-Glutamate -> 2-Oxoglutarate + O-Phospho-L-serine  (cytosol)
   Genes: JKPJFFLP_01463

9. Sarcosine oxidase, EC 1.5.3.1
   H2O + O2 + Sarcosine -> Formaldehyde + Glycine + Hydrogen peroxide  (cytosol)
   Genes: JKPJFFLP_00957 or JKPJFFLP_03599 or JKPJFFLP_05159

10. L-serine deaminase, EC 4.3.1.19
   L-Serine -> Ammonium + Pyruvate  (cytosol)
   Genes: JKPJFFLP_00394 or JKPJFFLP_01915 or JKPJFFLP_04259 or (JKPJFFLP_04259 and JKPJFFLP_04260)

11. L-threonine dehydrogenase, EC 1.1.1.103
   Nicotinamide adenine dinucleotide + L-Threonine -> L-2-Amino-3-oxobutanoate + H+ + Nicotinamide adenine dinucleotide - reduced  (cytosol)
   Genes: JKPJFFLP_01933